Histidine metabolism in Thermomicrobium roseum (strain ATCC 27502 / DSM 5159 / P-2)
Subsystem of Path2Models BMID000000140558, a genome-scale metabolic model of Thermomicrobium roseum (strain ATCC 27502 / DSM 5159 / P-2). It holds 17 reactions and 20 genes.
The model assigns no subsystems; reactions are grouped by the KEGG pathway of their KEGG reaction, so a group may be only a fragment of its pathway. Arrows are two-way because the pipeline did not curate directions.

- ATP + 5-phosphoribosyl diphosphate <-> diphosphate(3-) + 1-(5-phospho-D-ribosyl)-ATP in the intracellular. 1-(5-phospho-D-ribosyl)-ATP:diphosphate phospho-alpha-D-ribosyl-transferase (EC 2.4.2.17), encoded by trd_0638 or MetaCyc_GI0S_633_MONOMER.
- H(+) + diphosphate(3-) + 1-(5-phosphoribosyl)-5'-AMP <-> 1-(5-phospho-D-ribosyl)-ATP + H2O in the intracellular. Phosphoribosyl-ATP pyrophosphohydrolase (EC 3.6.1.31), encoded by trd_0112 or MetaCyc_GI0S_109_MONOMER.
- 3-(imidazol-4-yl)-2-oxopropyl phosphate(2-) + H2O <-> D-erythro-1-(imidazol-4-yl)glycerol 3-phosphate(2-) in the intracellular. D-erythro-1-(Imidazol-4-yl)glycerol 3-phosphate hydro-lyase (EC 4.2.1.19), encoded by trd_0434 or MetaCyc_GI0S_432_MONOMER.
- H(+) + D-erythro-1-(imidazol-4-yl)glycerol 3-phosphate(2-) + 5-amino-1-(5-phospho-D-ribosyl)imidazole-4-carboxamide(2-) + L-glutamate <-> 5-[(5-phospho-1-deoxy-D-ribulos-1-ylimino)methylamino]-1-(5-phospho-D-ribosyl)imidazole-4-carboxamide + L-glutamine zwitterion in the intracellular. R04558 (EC 2.4.2.-, 4.1.3.-), encoded by trd_0183 or trd_0180 or MetaCyc_GI0S_181_MONOMER.
- 1-(5-phospho-D-ribosyl)-5-[(5-phospho-D-ribosylamino)methylideneamino]imidazole-4-carboxamide(4-) <-> 5-[(5-phospho-1-deoxy-D-ribulos-1-ylimino)methylamino]-1-(5-phospho-D-ribosyl)imidazole-4-carboxamide in the intracellular. N-(5'-Phospho-D-ribosylformimino)-5-amino-1- (5''-phospho-D-ribosyl)-4-imidazolecarboxamide ketol-isomerase (EC 5.3.1.16), encoded by trd_0181 or MetaCyc_GI0S_179_MONOMER.
- 1-(5-phospho-D-ribosyl)-5-[(5-phospho-D-ribosylamino)methylideneamino]imidazole-4-carboxamide(4-) <-> 1-(5-phosphoribosyl)-5'-AMP + H2O in the intracellular. 1-(5-phospho-D-ribosyl)-AMP 1,6-hydrolase (EC 3.5.4.19), encoded by trd_0112 or MetaCyc_GI0S_109_MONOMER.
- H(+) + H2O + 4-Imidazolone-5-propanoate <-> H(+) + formyl-isoglutamine in the intracellular. R04282, no gene assigned.
- H(+) + H2O + 4-oxoglutaramate <-> H(+) + NH4(+) + 2-oxoglutarate in the intracellular. R00270, no gene assigned.
- 3-(imidazol-4-yl)-2-oxopropyl phosphate(2-) + L-glutamate <-> L-histidinol phosphate(1-) + 2-oxoglutarate in the intracellular. 5-Amino-2-oxopentanoate:2-oxoglutarate aminotransferase (EC 2.6.1.9), encoded by trd_0435 or MetaCyc_GI0S_433_MONOMER.
- L-histidinol(1+) + phosphate <-> L-histidinol phosphate(1-) + H2O in the intracellular. L-Histidinol-phosphate phosphohydrolase (EC 3.1.3.15), encoded by trd_A0397 or MetaCyc_GI0S_2365_MONOMER.
- NH4(+) + trans-urocanate <-> L-histidine zwitterion in the intracellular. L-histidine ammonia-lyase (urocanate-forming) (EC 4.3.1.3), no gene assigned.
- H2O + L-histidinal + NAD(+) <-> 2 H(+) + NADH(2-) + L-histidine zwitterion in the intracellular. L-histidinal:NAD+ oxidoreductase (EC 1.1.1.23), encoded by trd_0637 or MetaCyc_GI0S_632_MONOMER.
- 2 H(+) + NADH(2-) + imidazole-4-acetate <-> imidazole-4-acetaldehyde + H2O + NAD(+) in the intracellular. Imidazole acetaldehyde:NAD+ oxidoreductase (EC 1.2.1.3), encoded by trd_1572 or trd_A0002.
- H(+) + NADH(2-) + L-histidinal <-> L-histidinol(1+) + NAD(+) in the intracellular. L-Histidinol:NAD+ oxidoreductase (EC 1.1.1.23), encoded by trd_0637 or MetaCyc_GI0S_632_MONOMER.
- H(+) + H2O + 4-Imidazolone-5-propanoate <-> H(+) + N-formimidoyl-L-glutamate(1-) in the intracellular. 4-imidazolone-5-propanoate amidohydrolase (EC 3.5.2.7), no gene assigned.
- H2O + N-formimidoyl-L-glutamate(1-) <-> formamide + L-glutamate in the intracellular. N-Formimino-L-glutamate formiminohydrolase (EC 3.5.3.8), encoded by MetaCyc_GI0S_2716_MONOMER.
- H(+) + 4-Imidazolone-5-propanoate <-> H(+) + H2O + trans-urocanate in the intracellular. 4,5-Dihydro-4-oxo-5-imidazolepropanoate hydro-lyase (EC 4.2.1.49), no gene assigned.